One subsystem of Path2Models BMID000000142820, a genome-scale metabolic model of Thalassolituus oleivorans MIL-1: 14 reactions and 10 genes.
The model assigns no subsystems; reactions are grouped by the KEGG pathway of their KEGG reaction, so a group may be only a fragment of its pathway. Arrows are two-way because the pipeline did not curate directions.

- H(+) + UDP-N-acetylmuramoyl-L-alanyl-D-glutamyl-6-carboxy-L-lysyl-D-alanyl-D-alanine + ADP + phosphate ⇌ UDP-N-acetylmuramoyl-L-alanyl-D-gamma-glutamyl-meso-2,6-diaminoheptanedioate(4-) + ATP + D-alanyl-D-alanine in the intracellular. UDP-N-acetylmuramoyl-L-alanyl-D-glutamyl-meso-2,6-diaminoheptanedioate:D-alanyl-D-alanine ligase(ADP-forming) (EC 6.3.2.10, 6.3.2.15), encoded by TOL_RS03870. KEGG R04617.
- H(+) + D-alanyl-D-alanine + ADP + phosphate ⇌ 2 D-alanine zwitterion + ATP in the intracellular. D-alanine:D-alanine ligase (ADP-forming) (EC 6.3.2.4), encoded by TOL_RS03900. KEGG R01150.
- H(+) + ADP + UDP-N-acetyl-alpha-D-muramoyl-L-alanyl-gamma-D-glutamyl-L-lysyl-D-alanyl-D-alanine + phosphate ⇌ ATP + D-alanyl-D-alanine + UDP-N-acetylmuramoyl-L-alanyl-D-gamma-glutamyl-L-lysine(3-) in the intracellular. UDP-N-acetylmuramoyl-L-alanyl-D-glutamyl-L-lysine:alanyl-D-alanine ligase (ADP-forming) (EC 6.3.2.10), encoded by TOL_RS03870. KEGG R04573.
- H(+) + UDP-N-acetylmuramoyl-L-alanyl-D-gamma-glutamyl-meso-2,6-diaminoheptanedioate(4-) + ADP + phosphate ⇌ ATP + meso-2,6-diaminopimelic acid dizwitterion + UDP-N-acetylmuramoyl-L-alanyl-D-glutamate(4-) in the intracellular. UDP-N-acetylmuramoyl-L-alanyl-D-glutamate:(L)-meso-2,6-diaminoheptanedioate gamma-ligase (ADP-forming) (EC 6.3.2.13), encoded by TOL_RS03865. KEGG R02788.
- H(+) + ADP + phosphate + UDP-N-acetylmuramoyl-L-alanyl-D-glutamate(4-) ⇌ UDP-N-acetylmuramoyl-L-alaninate(3-) + ATP + D-glutamate in the intracellular. UDP-N-acetylmuramoyl-L-alanine:D-glutamate ligase(ADP-forming) (EC 6.3.2.9), encoded by murD. KEGG R02783.
- H(+) + UDP-N-acetylmuramoyl-L-alaninate(3-) + ADP + phosphate ⇌ ATP + L-alanine zwitterion + UDP-N-acetyl-alpha-D-muramate in the intracellular. UDP-N-acetylmuramate:L-alanine ligase (ADP-forming) (EC 6.3.2.8), encoded by murC. KEGG R03193.
- H(+) + NADH(2-) + UDP-N-acetyl-3-O-(1-carboxylatovinyl)-alpha-D-glucosamine ⇌ UDP-N-acetyl-alpha-D-muramate + NAD(+) in the intracellular. UDP-N-acetylmuramate:NADP+ oxidoreductase (EC 1.1.1.158), encoded by murB. KEGG R03191.
- H(+) + UDP-N-acetyl-3-O-(1-carboxylatovinyl)-alpha-D-glucosamine + NADPH ⇌ NADP(+) + UDP-N-acetyl-alpha-D-muramate in the intracellular. UDP-N-acetylmuramate:NADP+ oxidoreductase (EC 1.1.1.158), encoded by murB. KEGG R03192.
- H2O + Undecaprenyl diphosphate ⇌ H(+) + ditrans,octacis-undecaprenyl phosphate + phosphate in the intracellular. undecaprenyl-diphosphate phosphohydrolase (EC 3.6.1.27), encoded by TOL_RS04520. KEGG R05627.
- undecaprenyldiphosphonato-N-acetylmuramoyl-L-alanyl-D-gamma-glutamyl-L-lysyl-D-alanyl-D-alanine + UMP(2-) ⇌ UDP-N-acetyl-alpha-D-muramoyl-L-alanyl-gamma-D-glutamyl-L-lysyl-D-alanyl-D-alanine + ditrans,octacis-undecaprenyl phosphate in the intracellular. UDPMurAc(oyl-L-Ala-D-gamma-Glu-L-Lys-D-Ala-D-Ala):undecaprenyl-phosphate phospho-N-acetylmuramoyl-pentapeptide-transferase (EC 2.7.8.13), encoded by mraY. KEGG R05629.
- UDP-N-acetylmuramoyl-L-alanyl-D-glutamyl-6-carboxy-L-lysyl-D-alanyl-D-alanine + ditrans,octacis-undecaprenyl phosphate ⇌ N-acetylmuramoyl-L-alanyl-D-glutamyl-meso-2,6-diaminopimelyl-D-alanyl-D-alanine-diphosphoundecaprenol + UMP(2-) in the intracellular. UDP-N-acetylmuramoyl-L-alanyl-gamma-D-glutamyl-meso-2,6-diaminopimeloyl-D-alanyl-D-alanine:undecaprenyl-phosphate phospho-N-acetylmuramoyl-pentapeptide-transferase (EC 2.7.8.13), encoded by mraY. KEGG R05630.
- H(+) + N-acetylmuramoyl-L-alanyl-D-glutamyl-meso-2,6-diaminopimelyl-D-alanyl-D-alanine-diphosphoundecaprenyl-N-acetylglucosamine + UDP ⇌ N-acetylmuramoyl-L-alanyl-D-glutamyl-meso-2,6-diaminopimelyl-D-alanyl-D-alanine-diphosphoundecaprenol + UDP-N-acetyl-alpha-D-glucosamine(2-) in the intracellular. UDP-N-acetyl-D-glucosamine:undecaprenyl-diphospho-N-acetylmuramoyl-L-alanyl-gamma-D-glutamyl-meso-2,6-diaminopimeloyl-D-alanyl-D-alanine 4-beta-N-acetylglucosaminlytransferase (EC 2.4.1.227), encoded by murG. KEGG R05032, R06174.
- UDP-N-acetyl-alpha-D-glucosamine(2-) + phosphoenolpyruvate ⇌ UDP-N-acetyl-3-O-(1-carboxylatovinyl)-alpha-D-glucosamine + phosphate in the intracellular. Phosphoenolpyruvate:UDP-N-acetyl-D-glucosamine 1-carboxyvinyl-transferase (EC 2.5.1.7), encoded by murA. KEGG R00660.
- H(+) + undecaprenyldiphosphonato-N-acetyl-(N-acetylglucosaminyl)muramoyl-L-alanyl-gamma-D-glutamyl-L-lysyl-D-alanyl-D-alanine + UDP ⇌ undecaprenyldiphosphonato-N-acetylmuramoyl-L-alanyl-D-gamma-glutamyl-L-lysyl-D-alanyl-D-alanine + UDP-N-acetyl-alpha-D-glucosamine(2-) in the intracellular. UDP-N-acetyl-D-glucosamine:N-acetyl-alpha-D-muramyl(oyl-L-Ala-gamma-D-Glu-L-Lys-D-Ala-D-Ala)-diphosphoundecaprenol 4-beta-N-acetylglucosaminlytransferase (EC 2.4.1.227), encoded by murG. KEGG R05662, R06173.

Genes: TOL_RS03870, TOL_RS03865, murC, murD, TOL_RS03900, murA, murB, TOL_RS04520, murG, mraY

Subsystem: Peptidoglycan biosynthesis